Lactobacillus paracasei subsp. paracasei Lpp189 (Tjmoutinho/Lactobacillus): genome-scale metabolic model of Lacticaseibacillus paracasei subsp. paracasei Lpp189
File 1256203.3.xml in the GitHub repository Tjmoutinho/Lactobacillus.

The model has 1098 reactions, 1155 metabolites and 615 genes. Metabolites by compartment: cytosol 1051, extracellular 104.
The model file names no subsystems; reactions are grouped by the subsystem or pathway that their identifiers have in BiGG, VMH, KEGG or MetaCyc, so a group may be only a fragment of its pathway.

Subsystems (reactions, genes):
- Reactions with no subsystem: 288, 215
- Transport: 111, 123
- Exchange and demand reactions: 105, 0
- Purine metabolism: 51, 39
- Pyrimidine metabolism: 44, 37
- Glycolysis / Gluconeogenesis: 23, 32
- Glycine, serine and threonine metabolism: 20, 23
- Pentose phosphate pathway: 18, 28
- Galactose metabolism: 15, 21
- Histidine metabolism: 15, 15
- Porphyrin and chlorophyll metabolism: 14, 3
- Valine, leucine and isoleucine degradation: 13, 5
- Alanine, aspartate and glutamate metabolism: 13, 14
- Starch and sucrose metabolism: 11, 14
- Pantothenate and CoA biosynthesis: 11, 8
- Pentose and glucuronate interconversions: 11, 13
- One carbon pool by folate: 11, 7
- Pyruvate metabolism: 11, 20
- Fatty acid biosynthesis: 11, 5
- Arginine and proline metabolism: 10, 8
- Cysteine and methionine metabolism: 10, 12
- Glycerophospholipid metabolism: 10, 9
- Amino sugar and nucleotide sugar metabolism: 10, 13
- Nicotinate and nicotinamide metabolism: 10, 9
- Terpenoid backbone biosynthesis: 9, 11
- Streptomycin biosynthesis: 8, 9
- Propanoate metabolism: 8, 11
- Fructose and mannose metabolism: 8, 13
- Peptidoglycan biosynthesis: 7, 5
- Lysine biosynthesis: 7, 5
- Thiamine metabolism: 7, 7
- Phenylalanine, tyrosine and tryptophan biosynthesis: 7, 9
- Glyoxylate and dicarboxylate metabolism: 7, 9
- Naphthalene degradation: 7, 3
- Ubiquinone and other terpenoid-quinone biosynthesis: 7, 6
- Primary bile acid biosynthesis: 6, 3
- Vitamin B6 metabolism: 6, 6
- Fatty acid elongation: 6, 1
- Inositol phosphate metabolism: 6, 6
- Anthocyanin biosynthesis: 6, 1
- Glutathione metabolism: 5, 6
- Sphingolipid metabolism: 4, 4
- Methane metabolism: 4, 8
- Atrazine degradation: 4, 2
- Retinol metabolism: 4, 3
- Folate biosynthesis: 4, 2
- Citrate cycle (TCA cycle): 3, 2
- beta-Alanine metabolism: 3, 4
- Glycerolipid metabolism: 3, 5
- Ascorbate and aldarate metabolism: 3, 4
- Taurine and hypotaurine metabolism: 3, 5
- Geraniol degradation: 3, 1
- Riboflavin metabolism: 3, 2
- Carbon fixation in photosynthetic organisms: 3, 5
- Chloroalkane and chloroalkene degradation: 3, 3
- Drug metabolism - cytochrome P450: 3, 2
- Butanoate metabolism: 3, 5
- Tryptophan metabolism: 3, 2
- D-Glutamine and D-glutamate metabolism: 3, 3
- Limonene and pinene degradation: 2, 1
- glycerol-3-phosphate to cytochrome bo oxidase electron transfer: 2, 1
- Phenylalanine metabolism: 2, 5
- Fatty Acid Degradation: 2, 3
- Steroid biosynthesis: 2, 1
- Arachidonic acid metabolism: 2, 1
- Ether lipid metabolism: 2, 1
- Polycyclic aromatic hydrocarbon degradation: 2, 1
- Lysine degradation: 2, 1
- D-Alanine metabolism: 2, 2
- Carotenoid biosynthesis: 2, 2
- Glycosphingolipid biosynthesis - ganglio series: 2, 2
- Benzoate degradation: 2, 2
- long-chain fatty acid activation: 2, 2
- Drug metabolism - other enzymes: 2, 2
- Tyrosine metabolism: 2, 4
- superpathway of chorismate metabolism: 2, 0
- Biosynthesis of siderophore group nonribosomal peptides: 1, 1
- S-adenosyl-L-methionine cycle I: 1, 1
- superpathway of purines degradation in plants: 1, 1
- superpathway of (Kdo)2-lipid A biosynthesis: 1, 1
- (aminomethyl)phosphonate degradation: 1, 2
- Phosphonate and phosphinate metabolism: 1, 1
- 2-deoxy-D-glucose 6-phosphate degradation: 1, 1
- pyruvate fermentation to opines: 1, 1
- fructan biosynthesis: 1, 2
- glycerol degradation I: 1, 2
- citrate lyase activation: 1, 1
- Clavulanic acid biosynthesis: 1, 1
- Synthesis and degradation of ketone bodies: 1, 1
- Lipoic acid metabolism: 1, 1
- succinoglycan biosynthesis: 1, 1
- Selenocompound metabolism: 1, 2
- superoxide radicals degradation: 1, 1
- Flavone and flavonol biosynthesis: 1, 1
- rubber biosynthesis: 1, 1
- Nitrogen metabolism: 1, 1
- sophoraflavanone G biosynthesis: 1, 1
- glycerol degradation V: 1, 3
- heterolactic fermentation: 1, 2
- ATP biosynthesis: 1, 5
- Lipopolysaccharide biosynthesis: 1, 1
- superpathway of methylglyoxal degradation: 1, 2
- dibenzothiophene desulfurization: 1, 2
- lactose degradation II: 1, 1
- Cyanoamino acid metabolism: 1, 1
- ophiobolin F biosynthesis: 1, 3
- Metabolism of xenobiotics by cytochrome P450: 1, 2
- vicianin bioactivation: 1, 1
- L-lysine biosynthesis V: 1, 1
- superpathway of cytosolic glycolysis (plants), pyruvate dehydrogenase and TCA cycle: 1, 1
- C5-Branched dibasic acid metabolism: 1, 2
- sedoheptulose bisphosphate bypass: 1, 2
- Polyketide sugar unit biosynthesis: 1, 1
- pentose phosphate pathway (oxidative branch) I: 1, 1
- 2'-deoxymugineic acid phytosiderophore biosynthesis: 1, 1
- superpathway of pentose and pentitol degradation: 1, 1
- poly(ribitol phosphate) wall teichoic acid biosynthesis I (B. subtilis): 1, 0
- enterobacterial common antigen biosynthesis: 1, 0

Biomass reaction GramPositiveBiomass auto biomass: 41.2914 ATP + 0.00793966 NAD + 0.00793966 NADP + 0.00793966 CoA + 0.00793966 FAD + 0.00793966 Pyridoxal phosphate + 0.00793966 S-Adenosyl-L-methionine + 0.261005 L-Glutamate + 0.00793966 Heme + 0.00793966 Mn2+ + 0.409331 Glycine + 0.00793966 Zn2+ + 0.267561 L-Alanine + 0.0424026 GTP + 0.323695 L-Lysine + 0.148326 L-Aspartate + 0.00793966 GSH + 0.00793966 Sulfate + 0.193398 L-Arginine + 0.0261242 CTP + 0.261005 L-Glutamine + 0.216753 L-Serine + 0.00793966 TPP + 0.00793966 Cu2+ + 0.113498 L-Methionine + 0.0282247 UTP + 0.00793966 Ca2+ + 0.0544956 L-Tryptophan + 0.176189 L-Phenylalanine + 41.257 H+ + 0.11104 L-Tyrosine + 0.056954 L-Cysteine + 0.00793966 Tetrahydrofolate + 0.00793966 Cl- + 0.34746 L-Leucine + 0.0144584 dATP + 0.00793966 Putrescine + 0.0819482 L-Histidine + 0.161028 L-Proline + 0.148326 L-Asparagine + 0.00793966 Co2+ + 0.307716 L-Valine + 0.186842 L-Threonine + 0.00793966 Calomide + 0.00793966 10-Formyltetrahydrofolate + 0.00793966 K+ + 0.00793966 Riboflavin + 0.012416 dGTP + 0.00793966 Mg + 0.00793966 Spermidine + 0.270429 L-Isoleucine + 0.00793966 5-Methyltetrahydrofolate + 0.012416 dCTP + 0.0144584 TTP + 0.00793966 Siroheme + 0.00180606 Bactoprenyl diphosphate + 0.00793966 Fe2+ + 0.00793966 fe3 + 0.00180606 tcam + 0.00793966 ACP + 0.00793966 2-Demethylmenaquinone 8 + 0.00793966 Menaquinone 8 + 0.00858713 phosphatidylethanolamine dioctadecanoyl + 0.00858713 Phosphatidylglycerol dioctadecanoyl + 0.00793966 Ubiquinone-8 + 0.00180606 Peptidoglycan polymer (n subunits) + 0.00180606 glycerol teichoic acid (n=45), linked, unsubstituted + 0.00180606 glycerol teichoic acid (n=45), linked, D-ala substituted + 0.00180606 glycerol teichoic acid (n=45), linked, glucose substituted + 0.00858713 Diisoheptadecanoylphosphatidylethanolamine + 0.00858713 Dianteisoheptadecanoylphosphatidylethanolamine + 0.00858713 Diisoheptadecanoylphosphatidylglycerol + 0.00858713 Dianteisoheptadecanoylphosphatidylglycerol + 0.00180606 Stearoyllipoteichoic acid (n=24), linked, unsubstituted + 0.00180606 Isoheptadecanoyllipoteichoic acid (n=24), linked, unsubstituted + 0.00180606 Anteisoheptadecanoyllipoteichoic acid (n=24), linked, unsubstituted + 0.00180606 Stearoyllipoteichoic acid (n=24), linked, glucose substituted + 0.00180606 Isoheptadecanoyllipoteichoic acid (n=24), linked, glucose substituted + 0.00180606 Anteisoheptadecanoyllipoteichoic acid (n=24), linked, glucose substituted + 0.00180606 Stearoyllipoteichoic acid (n=24), linked, N-acetyl-D-glucosamine + 0.00180606 Isoheptadecanoyllipoteichoic acid (n=24), linked, N-acetyl-D-glucosamine + 0.00180606 Anteisoheptadecanoyllipoteichoic acid (n=24), linked, N-acetyl-D-glucosamine + 0.00180606 Stearoyllipoteichoic acid (n=24), linked, D-alanine substituted + 0.00180606 Isoheptadecanoyllipoteichoic acid (n=24), linked, D-alanine substituted + 0.00180606 Anteisoheptadecanoyllipoteichoic acid (n=24), linked, D-alanine substituted + 0.00858713 Stearoylcardiolipin (B. subtilis) + 0.00858713 Isoheptadecanoylcardiolipin (B. subtilis) + 0.00858713 Anteisoheptadecanoylcardiolipin (B. subtilis) + Protein biosynthesis + DNA replication + RNA transcription => 45.354 H2O + 41.257 ADP + 41.2491 Phosphate + 0.184895 PPi + 0.00793966 Dimethylbenzimidazole + 0.00793966 Cobinamide + Biomass + 0.00793966 apo-ACP + 0.00722423 Peptidoglycan polymer (n-1 subunits)